F_prausnitzii_A2165 (cumbof/muODE): L-cysteine degradation II
Organism: an organism or community that the file does not name
7 reactions and 4 genes.

1. L-cystathionine cysteine-lyase (deaminating; 2-oxobutanoate-forming), EC 4.4.1.1, 4.4.1.28
   H2O + Cystathionine => NH3 + 2-Oxobutyrate + L-Cysteine  (cytosol)
   Genes: CP022479_1_1956 or CP022479_1_2136

2. L-Cysteine hydrogen-sulfide-lyase (deaminating; pyruvate-forming), EC 4.4.1.1, 4.4.1.28
   H2O + L-Cysteine => H+ + Pyruvate + NH3 + H2S  (cytosol)
   Genes: CP022479_1_1541 or CP022479_1_1956 or CP022479_1_2136 or CP022479_1_2420

3. L-Cystine L-Cysteine-lyase (deaminating), EC 4.4.1.1, 4.4.1.28
   H2O + L-Cystine <=> Pyruvate + NH3 + Thiocysteine  (cytosol)
   Genes: CP022479_1_1541 or CP022479_1_1956 or CP022479_1_2136 or CP022479_1_2420

4. Selenomethionine methanethiol-lyase (deaminating), EC 4.4.1.1, 4.4.1.28
   H2O + Selenomethionine <=> NH3 + 2-Oxobutyrate + Methaneselenol  (cytosol)
   Genes: CP022479_1_1956 or CP022479_1_2136

5. Selenocystathionine Lysteine-lyase (deaminating), EC 4.4.1.1, 4.4.1.28
   H2O + Selenocystathionine <=> NH3 + 2-Oxobutyrate + Selenocysteine  (cytosol)
   Genes: CP022479_1_1956 or CP022479_1_2136

6. 2-Aminobut-2-enoate aminohydrolase (spontaneous), EC 4.4.1.1, 4.4.1.28
   H2O + 2-Aminobut-2-enoate => NH3 + 2-Oxobutyrate  (cytosol)
   Genes: CP022479_1_1956 or CP022479_1_2136

7. 2-iminopropanoate deaminase, EC 3.5.99.10
   H2O + 2-iminiopropanoate => Pyruvate + NH3  (cytosol)

Genes: CP022479_1_1541, CP022479_1_1956, CP022479_1_2136, CP022479_1_2420